stearate biosynthesis IV in an organism or community that the file does not name
Subsystem of bin_010 (David-Lee86/min-com-choc), a genome-scale metabolic model of an organism or community that the file does not name. It holds 6 reactions and 4 genes.

- a palmitoyl-[acp] + a malonyl-[acp] + H+ => a 3-oxooctadecanoyl-[acp] + CO2 + a soluble [acyl-carrier protein] in the cytosol. 3-oxo-stearoyl-[acyl-carrier protein] synthase, no gene assigned.
- a 3-oxooctadecanoyl-[acp] + NADPH + H+ => a (3R)-3-hydroxyoctadecanoyl-[acp] + NADP+ in the cytosol. 3-oxo-stearoyl-[acyl-carrier protein] reductase, encoded by (bin_010_contig18_68030_68473_+) or (bin_010_contig18_67734_67916_+) or (bin_010_contig21_154028_154759_-).
- a (3R)-3-hydroxyoctadecanoyl-[acp] => a (2E)-octadec-2-enoyl-[acp] + H2O in the cytosol. 3-hydroxystearoyl-[acyl-carrier protein] dehydratase, encoded by bin_010_contig13_155051_155527_+.
- a (2E)-octadec-2-enoyl-[acp] + NADPH + H+ => a stearoyl-[acp] + NADP+ in the cytosol. Enoyl-[acyl-carrier-protein] reductase [NADH], no gene assigned.
- a stearoyl-[acp] + H2O => stearate + a soluble [acyl-carrier protein] + H+ in the cytosol. fatty-acyl-ACP hydrolase, no gene assigned.
- stearate + CoA + ATP => stearoyl-CoA + AMP + diphosphate in the cytosol. fatty-acid--CoA ligase (octadecanoate), no gene assigned.

Genes: bin_010_contig13_155051_155527_+, bin_010_contig18_68030_68473_+, bin_010_contig18_67734_67916_+, bin_010_contig21_154028_154759_-